Escherichia_coli_K12_SEED_model (yw595/SEED): Central meta-cleavage pathway of aromatic compound degradation
Organism: Escherichia coli K-12
6 reactions and 3 genes.

1. 3-hydroxycinnamate hydroxylase (rxn04602), EC 1.14.13.-
   NADH + O2 + H+ + 3-Coumaric acid => H2O + NAD + 2,3-dihydroxicinnamic acid  (cytosol)
   Genes: peg.344

2. 2,3-dihydroxycinnamate 1,2-dioxygenase (rxn04603), EC 1.13.11.16
   O2 + 2,3-dihydroxicinnamic acid => H+ + 2-Hydroxy-6-ketononatrienedioate  (cytosol)
   Genes: peg.345

3. 2-hydroxy-6-ketononotrienedioate hydrolase (rxn04604), EC 3.7.1.-
   H2O + 2-Hydroxy-6-ketononatrienedioate => H+ + Fumarate + Oxopent-4-enoate  (cytosol)
   Genes: peg.346

4. 3-(3-hydroxy-phenyl)propionate hydroxylase (rxn04601), EC 1.14.13.-
   NADH + O2 + H+ + Dihydro-3-coumaric acid => H2O + NAD + 2,3-Dihydroxyphenylpropanoate  (cytosol)
   Genes: peg.344

5. 2,3-dihydroxypheylpropionate 1,2-dioxygenase (rxn03038), EC 1.13.11.16
   O2 + 2,3-Dihydroxyphenylpropanoate => H+ + 2-Hydroxy-6-oxonona-2,4-diene-1,9-dioate  (cytosol)
   Genes: peg.345

6. 2-hydroxy-6-ketonona-2,4-dienedioic acid hydrolase (rxn01895), EC 3.7.1.-
   H2O + 2-Hydroxy-6-oxonona-2,4-diene-1,9-dioate => Succinate + H+ + Oxopent-4-enoate  (cytosol)
   Genes: peg.346